Phenylalanine metabolism - Thalassospira sp. A40-3
KEGG pathway thai00360
Organism: Thalassospira sp. A40-3 (Prokaryotes > Bacteria > Alphaproteobacteria > Thalassospira)
Genes are placed on KEGG's reference pathway by orthology. The organism may not use every step.
Only part of this genome's gene assignments is listed here.
Class: Metabolism > Amino acid metabolism

Reactions
  2-(1,2-Epoxy-1,2-dihydrophenyl)acetyl-CoA <=> 2-Oxepin-2(3H)-ylideneacetyl-CoA (R09837, EC 5.3.3.18). Catalysed by 2-(1,2-epoxy-1,2-dihydrophenyl)acetyl-CoA isomerase: IT893_18480.
  3-Oxo-5,6-dehydrosuberyl-CoA => 5-Carboxy-2-pentenoyl-CoA. 3-Oxo-5,6-dehydrosuberyl-CoA + CoA <=> 5-Carboxy-2-pentenoyl-CoA + Acetyl-CoA (R09839, EC 2.3.1.223). Catalysed by 2-(1,2-epoxy-1,2-dihydrophenyl)acetyl-CoA isomerase: IT893_18480.
  5-Carboxy-2-pentenoyl-CoA => (3S)-3-Hydroxyadipyl-CoA. 5-Carboxy-2-pentenoyl-CoA + H2O <=> (3S)-3-Hydroxyadipyl-CoA (R06942, EC 4.2.1.17). Catalysed by enoyl-CoA hydratase: IT893_20095.
  (3S)-3-Hydroxyadipyl-CoA => 3-Oxoadipyl-CoA. (3S)-3-Hydroxyadipyl-CoA + NAD+ <=> 3-Oxoadipyl-CoA + NADH + H+ (R06941, EC 1.1.1.157). Catalysed by 3-hydroxybutyryl-CoA dehydrogenase: IT893_16675.
  Phenylpyruvate <=> L-Phenylalanine. L-Phenylalanine + 2-Oxoglutarate <=> Phenylpyruvate + L-Glutamate (R00694, EC 2.6.1.1, 2.6.1.9). Catalysed by aspartate aminotransferase: IT893_15395; histidinol-phosphate aminotransferase: IT893_16770.
  D-Phenylalanine => Phenylpyruvate. D-Phenylalanine + H2O + Quinone <=> Phenylpyruvate + Ammonia + Hydroquinone (R01374, EC 1.4.5.1). Catalysed by D-amino-acid dehydrogenase: IT893_07690.
  Phenylpyruvate => 2-Hydroxyphenylacetate. Phenylpyruvate + Oxygen <=> 2-Hydroxyphenylacetate + CO2 (R01372, EC 1.13.11.27). Catalysed by 4-hydroxyphenylpyruvate dioxygenase: hppD (IT893_02385).
  D-Phenylalanine <=> Phenylpyruvate. D-Phenylalanine + 2-Oxoglutarate <=> Phenylpyruvate + D-Glutamate (R01582, EC 2.6.1.21). Catalysed by D-alanine transaminase: IT893_04930.
  2-Phenylacetamide => Phenylacetic acid. 2-Phenylacetamide + H2O <=> Phenylacetic acid + Ammonia (R02540, EC 3.5.1.4). Catalysed by amidase: IT893_00070.
  L-Phenylalanine => 2-Phenylacetamide. L-Phenylalanine + Oxygen <=> 2-Phenylacetamide + CO2 (R00698, EC 1.11.1.21). Catalysed by catalase-peroxidase: katG (IT893_05495).
  L-Phenylalanine => L-Tyrosine. Tetrahydrobiopterin + L-Phenylalanine + Oxygen <=> Dihydrobiopterin + L-Tyrosine + H2O (R01795, EC 1.14.16.1). Catalysed by phenylalanine-4-hydroxylase: IT893_17115.
